SRR9274614.asm1 (Gibbons-Lab/2021_microbiome_course_data): PHAs Metabolism
Organism: an organism or community that the file does not name
45 reactions and 1 gene.
The model file names no subsystems; reactions are grouped by the subsystem or pathway that their identifiers have in BiGG, VMH, KEGG or MetaCyc, so a group may be only a fragment of its pathway.

1. R 3 Hydroxyacid Acyl CoA Synthetase  C100 (ACSPHAC100)
   3 hydroxydecanoic acid + ATP + CoA → (R)-Hydroxydecanoyl-CoA + AMP + Diphosphate  (cytosol)

2. R hydroxy acyl CoA thioesterase  C100 (RHACOAE100)
   (R)-Hydroxydecanoyl-CoA + H2O → 3 hydroxydecanoic acid + CoA + H+  (cytosol)
   Genes: k141_133_433

3. R 3 Hydroxyacid Acyl CoA Synthetase  C101 (ACSPHAC101)
   3 Hydroxy 4Z decenic acid + ATP + CoA → 3 Hydroxy 4Z decenoyl CoA + AMP + Diphosphate  (cytosol)

4. 3 hydroxyacyl Coa dehydratase   R  3 hydroxy  4Z  decenyl CoA (RECOAH26)
   3 Hydroxy 4Z decenoyl CoA ⇌ 2 trans 4 cis decadienoyl CoA + H2O  (cytosol)

5. R hydroxy phenyl acyl CoA thioesterase  C101 (RHACOAEP101)
   3 Hydroxy 4Z decenoyl CoA + H2O → 3 Hydroxy 4Z decenic acid + CoA + H+  (cytosol)
   Genes: k141_133_433

6. R 3 Hydroxyacid Acyl CoA Synthetase  C120 (ACSPHAC120)
   3 Hydroxydodecanoic acid + ATP + CoA → (R)-3-Hydroxydodecanoyl-CoA + AMP + Diphosphate  (cytosol)

7. R hydroxy acyl CoA thioesterase  C120 (RHACOAE120)
   (R)-3-Hydroxydodecanoyl-CoA + H2O → 3 Hydroxydodecanoic acid + CoA + H+  (cytosol)
   Genes: k141_133_433

8. R 3 Hydroxyacid Acyl CoA Synthetase  C121 (ACSPHAC121)
   3 Hydroxydodecanoic 5 en acid + ATP + CoA → (R)-Hydroxydodecanoyl-5-en-CoA + AMP + Diphosphate  (cytosol)

9. R hydroxy acyl CoA thioesterase  C121 (RHACOAE121)
   (R)-Hydroxydodecanoyl-5-en-CoA + H2O → 3 Hydroxydodecanoic 5 en acid + CoA + H+  (cytosol)
   Genes: k141_133_433

10. R 3 Hydroxyacid Acyl CoA Synthetase  C121d6 (ACSPHAC121d6)
   3 Hydroxydodecanoic 6 en acid + ATP + CoA → 3 hydroxy 6Z dodedecenyl CoA + AMP + Diphosphate  (cytosol)

11. R hydroxy acyl CoA thioesterase  C121d6 (RHACOAE121d6)
   3 hydroxy 6Z dodedecenyl CoA + H2O → 3 Hydroxydodecanoic 6 en acid + CoA + H+  (cytosol)
   Genes: k141_133_433

12. R 3 Hydroxyacid Acyl CoA Synthetase  C140 (ACSPHAC140)
   3 Hydroxytetradecanoic acid + ATP + CoA → (R)-3-hydroxytetradecanoyl-coa + AMP + Diphosphate  (cytosol)

13. R hydroxy acyl CoA thioesterase  C140 (RHACOAE140)
   (R)-3-hydroxytetradecanoyl-coa + H2O → 3 Hydroxytetradecanoic acid + CoA + H+  (cytosol)
   Genes: k141_133_433

14. R 3 Hydroxyacid Acyl CoA Synthetase  C141 (ACSPHAC141)
   3 hydroxy cis myristol 7 en + ATP + CoA → (R)-3-hydroxy-cis-myristol-7-eoyl-CoA + AMP + Diphosphate  (cytosol)

15. R hydroxy acyl CoA thioesterase  C141 (RHACOAE141)
   (R)-3-hydroxy-cis-myristol-7-eoyl-CoA + H2O → 3 hydroxy cis myristol 7 en + CoA + H+  (cytosol)
   Genes: k141_133_433

16. R 3 Hydroxyacid Acyl CoA Synthetase  C141 (ACSPHAC141d5)
   3 hydroxy 5Z tetradecenic acid + ATP + CoA → 3 hydroxy 5Z tetradecenyl CoA + AMP + Diphosphate  (cytosol)

17. R hydroxy acyl CoA thioesterase  C141 (RHACOAE141d5)
   3 hydroxy 5Z tetradecenyl CoA + H2O → 3 hydroxy 5Z tetradecenic acid + CoA + H+  (cytosol)
   Genes: k141_133_433

18. R 3 Hydroxyacid Acyl CoA Synthetase  C142 (ACSPHAC142)
   3 hydroxy 5Z 8Z tetradecedienic acid + ATP + CoA → 3 hydroxy 5Z 8Z tetradecedienyl CoA + AMP + Diphosphate  (cytosol)

19. R hydroxy acyl CoA thioesterase  C142 (RHACOAE142)
   3 hydroxy 5Z 8Z tetradecedienyl CoA + H2O → 3 hydroxy 5Z 8Z tetradecedienic acid + CoA + H+  (cytosol)
   Genes: k141_133_433

20. R 3 Hydroxyacid Acyl CoA Synthetase  C160 (ACSPHAC160)
   3 Hydroxyhexadecanoic acid + ATP + CoA → 3 Hydroxyhexadecanoyl CoA + AMP + Diphosphate  (cytosol)

21. R hydroxy acyl CoA thioesterase  C160 (RHACOAE160)
   3 Hydroxyhexadecanoyl CoA + H2O → 3 Hydroxyhexadecanoic acid + CoA + H+  (cytosol)
   Genes: k141_133_433

22. R 3 Hydroxyacid Acyl CoA Synthetase  C70 (ACSPHAC70)
   3 hydroxyheptanoic acid + ATP + CoA → 3 Hydroxyheptanoyl CoA + AMP + Diphosphate  (cytosol)

23. R hydroxy acyl CoA thioesterase  C70 (RHACOAE70)
   3 Hydroxyheptanoyl CoA + H2O → 3 hydroxyheptanoic acid + CoA + H+  (cytosol)
   Genes: k141_133_433

24. R 3 Hydroxyacid Acyl CoA Synthetase  C80 (ACSPHAC80)
   3 hydroxyoctanoic acid + ATP + CoA → (R)-Hydroxyoctanoyl-CoA + AMP + Diphosphate  (cytosol)

25. R hydroxy acyl CoA thioesterase  C80 (RHACOAE80)
   (R)-Hydroxyoctanoyl-CoA + H2O → 3 hydroxyoctanoic acid + CoA + H+  (cytosol)
   Genes: k141_133_433

26. R 3 Hydroxyacid Acyl CoA Synthetase  C90 (ACSPHAC90)
   3 hydroxynonanoic acid + ATP + CoA → 3 Hydroxynonanoyl CoA + AMP + Diphosphate  (cytosol)

27. R hydroxy acyl CoA thioesterase  C90 (RHACOAE90)
   3 Hydroxynonanoyl CoA + H2O → 3 hydroxynonanoic acid + CoA + H+  (cytosol)
   Genes: k141_133_433

28. R 3 Hydroxyacid Acyl CoA Synthetase  Phenyl C100 (ACSPHACP100)
   3 Hydroxy 10 phenyldecanoic acid + ATP + CoA → 3 Hydroxyphenyldecanoyl CoA + AMP + Diphosphate  (cytosol)

29. R hydroxy phenyl acyl CoA thioesterase  Phenyl C100 (RHACOAEP100)
   3 Hydroxyphenyldecanoyl CoA + H2O → 3 Hydroxy 10 phenyldecanoic acid + CoA + H+  (cytosol)
   Genes: k141_133_433

30. R 3 Hydroxyacid Acyl CoA Synthetase  Phenyl C40 (ACSPHACP40)
   3 Hydroxyphenylbutanoic acid + ATP + CoA → 3 Hydroxyphenylbutanoyl CoA + AMP + Diphosphate  (cytosol)

31. R hydroxy phenyl acyl CoA thioesterase  Phenyl C40 (RHACOAEP40)
   3 Hydroxyphenylbutanoyl CoA + H2O → 3 Hydroxyphenylbutanoic acid + CoA + H+  (cytosol)
   Genes: k141_133_433

32. R 3 Hydroxyacid Acyl CoA Synthetase  Phenyl C50 (ACSPHACP50)
   3 Hydroxy 5 phenylpentanoic acic + ATP + CoA → 3 Hydroxyphenylpentanoyl CoA + AMP + Diphosphate  (cytosol)

33. R hydroxy phenyl acyl CoA thioesterase  Phenyl C50 (RHACOAEP50)
   3 Hydroxyphenylpentanoyl CoA + H2O → 3 Hydroxy 5 phenylpentanoic acic + CoA + H+  (cytosol)
   Genes: k141_133_433

34. R 3 Hydroxyacid Acyl CoA Synthetase  Phenyl C60 (ACSPHACP60)
   3 Hydroxy 6 phenylhexanoic acid + ATP + CoA → 3 Hydroxyphenylhexanoyl CoA + AMP + Diphosphate  (cytosol)

35. R hydroxy phenyl acyl CoA thioesterase  Phenyl C60 (RHACOAEP60)
   3 Hydroxyphenylhexanoyl CoA + H2O → 3 Hydroxy 6 phenylhexanoic acid + CoA + H+  (cytosol)
   Genes: k141_133_433

36. R 3 Hydroxyacid Acyl CoA Synthetase  Phenyl C70 (ACSPHACP70)
   3 Hydroxy 7 phenylheptanoic acid + ATP + CoA → 3 Hydroxyphenylheptanoyl CoA + AMP + Diphosphate  (cytosol)

37. R hydroxy phenyl acyl CoA thioesterase  Phenyl C70 (RHACOAEP70)
   3 Hydroxyphenylheptanoyl CoA + H2O → 3 Hydroxy 7 phenylheptanoic acid + CoA + H+  (cytosol)
   Genes: k141_133_433

38. R 3 Hydroxyacid Acyl CoA Synthetase  Phenyl C80 (ACSPHACP80)
   3 Hydroxy 8 phenyloctanoic acid + ATP + CoA → 3 Hydroxyphenyloctanoyl CoA + AMP + Diphosphate  (cytosol)

39. R hydroxy phenyl acyl CoA thioesterase  Phenyl C80 (RHACOAEP80)
   3 Hydroxyphenyloctanoyl CoA + H2O → 3 Hydroxy 8 phenyloctanoic acid + CoA + H+  (cytosol)
   Genes: k141_133_433

40. R 3 Hydroxyacid Acyl CoA Synthetase  Phenyl C90 (ACSPHACP90)
   3 Hydroxy 9 phenylnonanoic acid + ATP + CoA → 3 Hydroxyphenylnonanoyl CoA + AMP + Diphosphate  (cytosol)

41. R hydroxy phenyl acyl CoA thioesterase  Phenyl C90 (RHACOAEP90)
   3 Hydroxyphenylnonanoyl CoA + H2O → 3 Hydroxy 9 phenylnonanoic acid + CoA + H+  (cytosol)
   Genes: k141_133_433

42. R 3 Hydroxyacid Acyl CoA Synthetase  Acetylthio C40 (ACSPHACT40)
   3 Hydroxy 4 acetylthiobutanoic acid + ATP + CoA → 3 Hydroxy 4 acetylthiobutanyl CoA + AMP + Diphosphate  (cytosol)

43. R hydroxy acetylthio acyl CoA thioesterase  Acetylthio C40 (RHACOAET40)
   3 Hydroxy 4 acetylthiobutanyl CoA + H2O → 3 Hydroxy 4 acetylthiobutanoic acid + CoA + H+  (cytosol)
   Genes: k141_133_433

44. R 3 Hydroxyacid Acyl CoA Synthetase  Acetylthio C60 (ACSPHACT60)
   3 Hydroxy 6acetylthiohexanoic acid + ATP + CoA → 3 Hydroxy 6 acetylthiohexanoyl CoA + AMP + Diphosphate  (cytosol)

45. R hydroxy acetylthio acyl CoA thioesterase  Acetylthio C60 (RHACOAET60)
   3 Hydroxy 6 acetylthiohexanoyl CoA + H2O → 3 Hydroxy 6acetylthiohexanoic acid + CoA + H+  (cytosol)
   Genes: k141_133_433